One subsystem of SRR9221974.asm1 (Gibbons-Lab/2021_microbiome_course_data), a genome-scale metabolic model of an organism or community that the file does not name: 4 reactions and 5 genes.
The model file names no subsystems; reactions are grouped by the subsystem or pathway that their identifiers have in BiGG, VMH, KEGG or MetaCyc, so a group may be only a fragment of its pathway.

1. FMN reductase  NADPH dependent
   FMN C17H19N4O9P + H+ + NADPH => Flavin mononucleotide reduced C17H21N4O9P + NADP+  (cytosol)

2. Menaquinol oxidase  71 protons
   2 H+ [cytosol] + Menaquinol 7 [cytosol] + 0.5 O2 [cytosol] => H2O [cytosol] + 2 H+ [extracellular space] + Menaquinone 7 [cytosol]
   Genes: k79_78_95 and k79_78_96

3. NADH dehydrogenase  Menaquinone 7  no proton
   H+ + Menaquinone 7 + NADH => Menaquinol 7 + NAD+  (cytosol)
   Genes: k79_123_78

4. Nitrate reductase
   2 H+ [cytosol] + Menaquinol 7 [cytosol] + Nitrate [cytosol] => H2O [cytosol] + 2 H+ [extracellular space] + Menaquinone 7 [cytosol] + Nitrite [cytosol]
   Genes: k79_45_16 or (k79_45_16 and k79_78_86)

Subsystem: Membrane bioenergetics